1359162.3 (emmamglass/PATHGENN): Phenylalanine, tyrosine and tryptophan biosynthesis
Organism: Anaplasma phagocytophilum str. Webster
3 reactions and 1 gene.
The model file names no subsystems; reactions are grouped by the subsystem or pathway that their identifiers have in BiGG, VMH, KEGG or MetaCyc, so a group may be only a fragment of its pathway.
Gene identifiers with a prefix, such as apy:YYU_04590, appear to be sequence matches in KEGG and can belong to other species.

1. 3-Phosphoshikimate 1-Carboxyvinyltransferase (rxn33166_c), EC 2.5.1.19
   3-phosphoshikimate + Phosphoenolpyruvate -> 5-O--1-Carboxyvinyl-3-phosphoshikimate + Phosphate  (cytosol)
   Genes: apy:YYU_04590

2. Chorismate pyruvatemutase (rxn01256_c), EC 5.4.99.5
   Chorismate -> Prephenate  (cytosol)

3. Prephenate Hydro-Lyase (Decarboxylating; Phenylpyruvate-Forming) (rxn01000_c), EC 4.2.1.51, 4.2.1.91
   Prephenate + H+ -> H2O + CO2 + Phenylpyruvate  (cytosol)